Caulo (uditakankananonononono/mega27-02-virtual-cell): Other Amino Acid Metabolism
Organism: an organism or community that the file does not name
5 reactions and 3 genes.
The model file names no subsystems; reactions are grouped by the subsystem or pathway that their identifiers have in BiGG, VMH, KEGG or MetaCyc, so a group may be only a fragment of its pathway.

1. 4 acetamidobutyrate deacetylase (AABTN), EC 3.5.1.63
   4 Acetamidobutanoate + H2O -> 4-Aminobutanoate + Acetate  (cytosol)

2. Amidase (AMID4), EC 3.5.1.4
   Acetamide + H2O -> Acetate + Ammonium  (cytosol)
   Genes: CCNA_01384

3. Choline dehydrogenase (CHOLD), EC 1.1.1.1
   Choline + NAD+ -> Betaine aldehyde + H+ + NADH  (cytosol)
   Genes: CCNA_02725

4. G glutamyltransferase (GTMLT), EC 2.3.2.2
   L-Alanine + Reduced glutathione -> Cys Gly + 5 L Glutamyl L alanine  (cytosol)
   Genes: CCNA_00565

5. NH4OH dissociation (NH4OHDs)
   H+ + Ammonium hydroxide <-> H2O + Ammonium  (cytosol)